One subsystem of GCA_000011065.1 (dienerlab/2026_strain_course), a genome-scale metabolic model of an organism or community that the file does not name: 7 reactions and 4 genes.

1. L-Aspartate:2-oxoglutarate aminotransferase, EC 2.6.1.1, 2.6.1.57, 2.6.1.27
   2-Oxoglutarate + L-Aspartate <-> L-Glutamate + Oxaloacetate  (cytosol)
   Genes: AE015928_1_2474 or AE015928_1_3461 or AE015928_1_3813 or AE015928_1_754

2. L-Phenylalanine:2-oxoglutarate aminotransferase, EC 2.6.1.1, 2.6.1.57, 2.6.1.27
   2-Oxoglutarate + L-Phenylalanine <-> L-Glutamate + Phenylpyruvate  (cytosol)
   Genes: AE015928_1_2474 or AE015928_1_3461 or AE015928_1_3813 or AE015928_1_754

3. L-Tyrosine:2-oxoglutarate aminotransferase, EC 2.6.1.1, 2.6.1.57, 2.6.1.27
   2-Oxoglutarate + L-Tyrosine <-> L-Glutamate + p-hydroxyphenylpyruvate  (cytosol)
   Genes: AE015928_1_2474 or AE015928_1_3461 or AE015928_1_3813 or AE015928_1_754

4. L-Cysteine:2-oxoglutarate aminotransferase, EC 2.6.1.1, 2.6.1.57, 2.6.1.27
   2-Oxoglutarate + L-Cysteine <-> L-Glutamate + Mercaptopyruvate  (cytosol)
   Genes: AE015928_1_2474 or AE015928_1_3461 or AE015928_1_3813 or AE015928_1_754

5. L-Cysteate:2-oxoglutarate aminotransferase, EC 2.6.1.1, 2.6.1.57, 2.6.1.27
   2-Oxoglutarate + L-Cysteate <-> L-Glutamate + 3-Sulfopyruvate  (cytosol)
   Genes: AE015928_1_2474 or AE015928_1_3461 or AE015928_1_3813 or AE015928_1_754

6. 3-Sulfino-L-alanine:2-oxoglutarate aminotransferase, EC 2.6.1.1, 2.6.1.57, 2.6.1.27
   2-Oxoglutarate + 3-Sulfinoalanine <-> L-Glutamate + 3-Sulfinopyruvate  (cytosol)
   Genes: AE015928_1_2474 or AE015928_1_3461 or AE015928_1_3813 or AE015928_1_754

7. L-erythro-4-Hydroxyglutamate:2-oxoglutarate aminotransferase, EC 2.6.1.1, 2.6.1.57, 2.6.1.27
   2-Oxoglutarate + (2S,4R)-2-amino-4-hydroxypentanedioate <-> L-Glutamate + (2R)-2-hydroxy-4-oxopentanedioate  (cytosol)
   Genes: AE015928_1_2474 or AE015928_1_3461 or AE015928_1_3813 or AE015928_1_754

Genes: AE015928_1_2474, AE015928_1_3461, AE015928_1_3813, AE015928_1_754

Subsystem: L-aspartate biosynthesis